Path2Models BMID000000142261: One carbon pool by folate
Organism: Chlamydia psittaci MN
14 reactions and 5 genes.
The model assigns no subsystems; reactions are grouped by the KEGG pathway of their KEGG reaction, so a group may be only a fragment of its pathway. Arrows are two-way because the pipeline did not curate directions.

1. 5,10-Methylenetetrahydrofolate:glycine hydroxymethyltransferase, EC 2.1.2.1
   (6R)-5,10-methylenetetrahydrofolate + H2O + glycine <-> L-serine + (6S)-5,6,7,8-tetrahydrofolate  (intracellular)
   Genes: B599_0252

2. 5,6,7,8-tetrahydrofolate:NAD+ oxidoreductase, EC 1.5.1.3
   H(+) + NADH(2-) + dihydrofolate(2-) <-> (6S)-5,6,7,8-tetrahydrofolate + NAD(+)  (intracellular)
   Genes: B599_1067

3. dihydrofolate:NAD+ oxidoreductase, EC 1.5.1.3
   H(+) + NADH(2-) + folate <-> dihydrofolate(2-) + NAD(+)  (intracellular)
   Genes: B599_1067

4. 5,6,7,8-tetrahydrofolate:NADP+ oxidoreductase, EC 1.5.1.3
   H(+) + dihydrofolate(2-) + NADPH <-> NADP(+) + (6S)-5,6,7,8-tetrahydrofolate  (intracellular)
   Genes: B599_1067

5. dihydrofolate:NADP+ oxidoreductase, EC 1.5.1.3
   H(+) + NADPH + folate <-> dihydrofolate(2-) + NADP(+)  (intracellular)
   Genes: B599_1067

6. 5,10-methylenetetrahydrofolate:NADP+ oxidoreductase, EC 1.5.1.5
   (6R)-5,10-methylenetetrahydrofolate + NADP(+) <-> (6R)-5,10-methenyltetrahydrofolate + NADPH  (intracellular)
   Genes: B599_0487

7. 5,10-Methenyltetrahydrofolate 5-hydrolase (decyclizing), EC 3.5.4.9, 6.3.4.3
   H2O + (6R)-5,10-methenyltetrahydrofolate <-> H(+) + 10-formyltetrahydrofolate(2-)  (intracellular)
   Genes: B599_0487

8. 10-Formyltetrahydrofolate:L-methionyl-tRNA N-formyltransferase, EC 2.1.2.9
   (6S)-5,6,7,8-tetrahydrofolate + N-formylmethionyl-tRNA(fMet) <-> 10-formyltetrahydrofolate(2-) + Met-tRNA(Met)  (intracellular)
   Genes: B599_0105

9. 5-Formyltetrahydrofolate cyclo-ligase (ADP-forming), EC 6.3.3.2
   H(+) + ATP + 5-Formyltetrahydrofolate <-> H(+) + (6R)-5,10-methenyltetrahydrofolate + ADP + phosphate  (intracellular)
   Genes: B599_1063

10. 5,10-methylenetetrahydrofolate:NAD+ oxidoreductase, EC 1.5.1.15, 1.5.1.5
   (6R)-5,10-methylenetetrahydrofolate + NAD(+) <-> NADH(2-) + (6R)-5,10-methenyltetrahydrofolate  (intracellular)
   Genes: B599_0487

11. 5,6,7,8-tetrahydrofolate:NAD+ oxidoreductase, EC 1.5.1.3
   2 H(+) + 2 NADH(2-) + folate <-> (6S)-5,6,7,8-tetrahydrofolate + 2 NAD(+)  (intracellular)
   Genes: B599_1067

12. 5,6,7,8-tetrahydrofolate:NADP+ oxidoreductase, EC 1.5.1.3
   2 H(+) + 2 NADPH + folate <-> 2 NADP(+) + (6S)-5,6,7,8-tetrahydrofolate  (intracellular)
   Genes: B599_1067

13. 5,10-Methylenetetrahydrofolate:D-alanine 2-hydroxymethyltransferase, EC 2.1.2.7
   D-alanine zwitterion + (6R)-5,10-methylenetetrahydrofolate + H2O <-> 2-methylserine zwitterion + (6S)-5,6,7,8-tetrahydrofolate  (intracellular)
   Genes: B599_0252

14. S-aminomethyldihydrolipoylprotein:(6S)-tetrahydrofolate aminomethyltransferase (ammonia-forming), EC 2.1.2.10
   NH4(+) + dihydrolipoylprotein + (6R)-5,10-methylenetetrahydrofolate <-> (6S)-5,6,7,8-tetrahydrofolate + S(8)-aminomethyldihydrolipoylprotein  (intracellular)
   Genes: B599_0252

Genes: B599_0252, B599_1067, B599_0487, B599_1063, B599_0105